Organism: Saccharomyces cerevisiae
Category: Metabolite Pathway / Metabolic

Summary
The biosynthesis of cardiolipin (CL) begins in the endoplasmic reticulum. Glycerone phosphate interacts with an NADPH resulting in the release of NADP and glycerol 3-phosphate. Glycerol 3-phosphate reacts with glycerol-3-phosphate O-acyltransferase resulting in the release of 1-acyl-sn-glycerol 3-phosphate (lysophosphatidic acid or LysoPA). The resulting compound reacts with an acyl-CoA via lysophosphatidate acyltransferase, resulting in the release of a phosphatidic acid (PA or 1,2-diacyl-sn-glycerol 3-phosphate). Phosphatidic acid is transported to the mitochondrial outer membrane. Once in, it gets transported into the mitochondrial inner membrane. The phosphatidic acid reacts with cytidine triphosphate through a phosphatidate cytidyltransferase resulting in the release of a CDP-diacylglycerol (CDP-DG). The resulting compound reacts with a glycerol 3-phosphate through a CDP-diacylglycerol-glycerol-3-phosphate 3-phosphatidyltransferase resulting in the release of cytidine monophosphate and phosphatidylglycerophosphate (PGP). PGP reacts with phosphatidylglycerophosphatase GEP4 resulting in the release of phosphatidylglycerol (PG). PG reacts with a CDP-DG through a cardiolipin synthase resulting in the release of CL and cytidine monophosphate. Cardiolipin remodelling begins with the removal of an acyl chain to form 1-monolysocardiolipin (1-MLCL) via the lipase Cld1p. This is followed by the enzyme Taz1p transferring an acyl chain from a phospholipid (e.g. phosphatidylcholine) to reform cardiolipin.

Reactions
1. Hydrogen Ion + Glycerone phosphate + NADPH => NADP + Glycerol 3-phosphate
2. (2E)-Hexadecenoyl-CoA + Glycerol 3-phosphate => Coenzyme A + 1-palmitoylglycerol 3-phosphate; enzyme: Glycerol-3-phosphate O-acyltransferase (GPT2, SCT1)
3. Palmityl-CoA + 1-palmitoylglycerol 3-phosphate => Coenzyme A + PA(12:0/14:1(9Z)); enzyme: oleoyl-CoA: lysophosphatidate acyltransferase (LOA1, ALE1, TGL4, SLC1, TGL5)
4. Transport: PA(12:0/14:1(9Z)) [Mitochondrial Outer Membrane] => PA(12:0/14:1(9Z)) [Inner Membrane]; transporter: Ups1/Mdm35p heterodimer (UPS1, MDM35)
5. Transport: PA(12:0/14:1(9Z)) [Endoplasmic Reticulum] => PA(12:0/14:1(9Z)) [Mitochondrial Outer Membrane]; transporter: ERMES COMPLEX (MMM1, MDM12, MDM10, MDM34)
6. PA(12:0/14:1(9Z)) + Cytidine triphosphate + Hydrogen Ion => CDP-DG(12:0/14:1(9Z)) + Pyrophosphate; enzyme: Phosphatidate cytidylyltransferase (CDS1, TAM41); EC 2.7.7.41
7. CDP-DG(12:0/14:1(9Z)) + Glycerol 3-phosphate => Cytidine monophosphate + PGP(16:0/16:0) + Hydrogen Ion; enzyme: CDP-diacylglycerol--glycerol-3-phosphate 3-phosphatidyltransferase (PGS1); EC 2.7.8.5
8. Water + PGP(16:0/16:0) => PG(16:0/16:0) + Phosphate; enzyme: Phosphatidylglycerophosphatase GEP4, mitochondrial (GEP4); EC 3.1.3.27
9. PG(16:0/16:0) + CDP-DG(16:0/16:0) => Cytidine monophosphate + CL(12:0/14:1(9Z)/22:1(11Z)/24:0) + Hydrogen Ion; enzyme: Cardiolipin synthase (CMP-forming) (CRD1); EC 2.7.8.41
10. CL(12:0/14:1(9Z)/22:1(11Z)/24:0) => CL(12:0/14:1(9Z)/22:1(11Z)/24:0) (the change is not specified)
11. CL(12:0/14:1(9Z)/22:1(11Z)/24:0) => 1-MLCL(0:0/16:0/16:0/16:0); enzyme: lipase Cldp1 (CENPK1137D_3078)
12. 1-MLCL(0:0/16:0/16:0/16:0) => 2-MLCL(16:0/16:0/16:0/0:0)
13. 2-MLCL(16:0/16:0/16:0/0:0) => 2-MLCL(16:0/16:0/16:0/0:0) (the change is not specified)
14. 2-MLCL(16:0/16:0/16:0/0:0) => CL(12:0/14:1(9Z)/22:1(11Z)/24:0); enzyme: transacylase Taz1p (CENPK1137D_1833)

Proteins
Glycerol-3-phosphate O-acyltransferase 2 (GPT2, P36148); Glycerol-3-phosphate O-acyltransferase 1 (SCT1, P32784); acyl-CoA:lyso-phospholipid acyltransferase (ALE1, Q08548); Probable 1-acyl-sn-glycerol-3-phosphate acyltransferase (SLC1, P33333); Lipase 4 (TGL4, P36165); Lysophosphatidic acid:oleoyl-CoA acyltransferase 1 (LOA1, Q06508); Lipase 5 (TGL5, Q12043); CDP-diacylglycerol--glycerol-3-phosphate 3-phosphatidyltransferase (PGS1, P25578); Phosphatidate cytidylyltransferase, mitochondrial (TAM41, P53230); Phosphatidylglycerophosphatase GEP4, mitochondrial (GEP4, P38812); Protein UPS1, mitochondrial (UPS1, Q05776); Mitochondrial distribution and morphology protein 34 (MDM34, P53083); Phosphatidate cytidylyltransferase (CDS1, P38221); Mitochondrial distribution and morphology protein 35 (MDM35, O60200); Maintenance of mitochondrial morphology protein 1 (MMM1, P41800); Mitochondrial distribution and morphology protein 10 (MDM10, P18409); Mitochondrial distribution and morphology protein 12 (MDM12, Q92328); Cardiolipin synthase (CMP-forming) (CRD1, Q07560); lipase Cldp1 (CENPK1137D_3078, N1P9W4); transacylase Taz1p (CENPK1137D_1833, N1NWI7)

Metabolites
(2E)-Hexadecenoyl-CoA; 1-MLCL(0:0/16:0/16:0/16:0); 1-palmitoylglycerol 3-phosphate; 2-MLCL(16:0/16:0/16:0/0:0); CDP-DG(12:0/14:1(9Z)); CDP-DG(16:0/16:0); CL(12:0/14:1(9Z)/22:1(11Z)/24:0); Coenzyme A; Cytidine monophosphate; Cytidine triphosphate; Glycerol 3-phosphate; Glycerone phosphate; Hydrogen Ion; NADP; NADPH; PA(12:0/14:1(9Z)); PG(16:0/16:0); PGP(16:0/16:0); Palmityl-CoA; Phosphate; Pyrophosphate; Water

References
PMID 8196651, PMID 7961476, PMID 15210723, PMID 7476212, PMID 8789261, PMID 9169874, PMID 11544256, PMID 8196765, PMID 24374639, PMID 7608137, PMID 1332308, PMID 8972579, PMID 8203164

Pathway: Cardiolipin Biosynthesis CL(12:0/14:1(9Z)/22:1(11Z)/24:0) (SMP0005992, PW006790)